Purine metabolism in an organism or community that the file does not name
Subsystem of CL_bin_2_pep (JianfengLiu1/Biohydrogen_GEMs_iMeta), a genome-scale metabolic model of an organism or community that the file does not name. It holds 12 reactions and 6 genes.
The model file names no subsystems; reactions are grouped by the subsystem or pathway that their identifiers have in BiGG, VMH, KEGG or MetaCyc, so a group may be only a fragment of its pathway.

1. DGTP:pyruvate 2-O-phosphotransferase, cytosol (AGPOP), EC 2.7.1.40
   DGDP + H+ + Phosphoenolpyruvate -> DGTP + Pyruvate  (cytosol)
   Genes: CL_bin_2_GM000111
   Rhea 30791, 30792; KEGG R01858; MetaNetX MNXR95613

2. ANTDR
   ATP + Reduced FMN -> DATP + FMN C17H19N4O9P + H2O  (cytosol)
   Genes: CL_bin_2_GM001311

3. AP3S
   ADP + ATP + 4 H+ -> P1,P3-Bis(5-adenosyl) triphosphate + Diphosphate  (cytosol)
   Genes: CL_bin_2_GM000323

4. TPHAP
   H2O + P1,P3-Bis(5-adenosyl) triphosphate -> ADP + AMP + 5 H+  (cytosol)

5. Deoxyguanosine kinase (DGNSK), EC 2.7.1.113, 2.7.1.145, 2.7.1.74
   ATP + Deoxyguanosine -> ADP + DGMP + H+  (cytosol)
   Rhea 19201, 19202; KEGG R01967; MetaNetX MNXR97323

6. GDPDPKE
   ATP + GTP + 6 H+ -> AMP + PppGpp  (cytosol)
   Genes: CL_bin_2_GM000328

7. GDTPR
   H2O + PppGpp -> 8 H+ + Phosphate + Guanosine 3',5'-bis(diphosphate)  (cytosol)
   Genes: CL_bin_2_GM000961

8. PPGPPDPE
   H2O + PppGpp -> GTP + 7 H+ + Diphosphate  (cytosol)
   Genes: CL_bin_2_GM000328

9. Nucleoside diphosphate kinase  ATPIDP (NDPK9), EC 2.7.4.6
   ATP + IDP <-> ADP + ITP  (cytosol)
   Genes: CL_bin_2_GM001459
   Rhea 30347, 30348; KEGG R00722; MetaNetX MNXR101941

10. R1PI
   2-Deoxy-D-ribose 1-phosphate + 2 H+ <-> 2-deoxy-alpha-D-ribose 1-phosphate  (cytosol)

11. RNTR2_2
   Reduced FMN + GTP -> DGTP + FMN C17H19N4O9P + H2O  (cytosol)
   Genes: CL_bin_2_GM001311

12. DATP:pyruvate O2-phosphotransferase Purine metabolism EC:2.7.1.40 (r0280)
   DADP + H+ + Phosphoenolpyruvate -> DATP + Pyruvate  (cytosol)
   Genes: CL_bin_2_GM000111
   Rhea 30727, 30728; KEGG R01138; MetaNetX MNXR97145

Genes: CL_bin_2_GM000111, CL_bin_2_GM001311, CL_bin_2_GM000323, CL_bin_2_GM000328, CL_bin_2_GM000961, CL_bin_2_GM001459